A KEGG organism pathway
Organism: Rickettsia bellii OSU 85-389 (Prokaryotes > Bacteria > Alphaproteobacteria > Rickettsia)
Genes are placed on KEGG's reference pathway by orthology. The organism may not use every step.

Reactions
* Phenol => 4-Hydroxybenzoate. 4-Hydroxybenzoate <=> Phenol + CO2 (R01238, EC 4.1.1.61). Catalysed by flavin prenyltransferase: A1I_04035.

The pathway described above: Degradation of aromatic compounds - Rickettsia bellii OSU 85-389
KEGG pathway rbo01220
Class: Pathway map
